A KEGG organism pathway
Organism: Bacillus sp. SDLI1 (Prokaryotes > Bacteria > Bacilli > Bacillus)
The steps and any description are KEGG's general ones. This genome's genes are matched to them by orthology.

## Reaction sequence 1
(1) alpha-D-Glucose => alpha-D-Glucose 6-phosphate. ATP + alpha-D-Glucose <=> ADP + alpha-D-Glucose 6-phosphate (R01786, EC 2.7.1.2). Catalysed by glucokinase: AUL54_18255.
(2) alpha-D-Glucose 6-phosphate <=> D-Fructose 6-phosphate (R13199, EC 5.3.1.9). Catalysed by glucose-6-phosphate isomerase: AUL54_15500.
(3) D-Fructose 6-phosphate => D-Fructose 1,6-bisphosphate. ATP + D-Fructose 6-phosphate <=> ADP + D-Fructose 1,6-bisphosphate (R00756, EC 2.7.1.11). Catalysed by 6-phosphofructokinase 1: AUL54_16660.
(4) D-Fructose 1,6-bisphosphate <=> Glycerone phosphate + D-Glyceraldehyde 3-phosphate (R01068, EC 4.1.2.13). Catalysed by fructose-bisphosphate aldolase, class II: AUL54_12505.
(5) Glycerone phosphate <=> D-Glyceraldehyde 3-phosphate. D-Glyceraldehyde 3-phosphate <=> Glycerone phosphate (R01015, EC 5.3.1.1). Catalysed by triosephosphate isomerase (TIM): tpiA (AUL54_13990).
(6) D-Glyceraldehyde 3-phosphate <=> 3-Phospho-D-glyceroyl phosphate. D-Glyceraldehyde 3-phosphate + Orthophosphate + NAD+ <=> 3-Phospho-D-glyceroyl phosphate + NADH + H+ (R01061, EC 1.2.1.12, 1.2.1.59). Catalysed by glyceraldehyde 3-phosphate dehydrogenase (phosphorylating): AUL54_13980; glyceraldehyde-3-phosphate dehydrogenase (NAD(P)+) (phosphorylating): AUL54_16745. Alternatively: D-Glyceraldehyde 3-phosphate + Orthophosphate + NADP+ <=> 3-Phospho-D-glyceroyl phosphate + NADPH + H+ (R01063, EC 1.2.1.59). Catalysed by glyceraldehyde-3-phosphate dehydrogenase (NAD(P)+) (phosphorylating): AUL54_16745.
(7) 3-Phospho-D-glyceroyl phosphate <=> 3-Phospho-D-glycerate. ATP + 3-Phospho-D-glycerate <=> ADP + 3-Phospho-D-glyceroyl phosphate (R01512, EC 2.7.2.3). Catalysed by phosphoglycerate kinase: pgk (AUL54_13985).
(8) 3-Phospho-D-glycerate <=> 2-Phospho-D-glycerate. 2-Phospho-D-glycerate <=> 3-Phospho-D-glycerate (R01518, EC 5.4.2.12). Catalysed by 2,3-bisphosphoglycerate-independent phosphoglycerate mutase: AUL54_13995.
(9) 2-Phospho-D-glycerate <=> Phosphoenolpyruvate. 2-Phospho-D-glycerate <=> Phosphoenolpyruvate + H2O (R00658, EC 4.2.1.11). Catalysed by enolase 1/2/3: eno (AUL54_14000).
(10) Phosphoenolpyruvate => Pyruvate. ATP + Pyruvate <=> ADP + Phosphoenolpyruvate (R00200, EC 2.7.1.40). Catalysed by pyruvate kinase: AUL54_16665.

## Reaction sequence 2
(1) Oxaloacetate => Phosphoenolpyruvate. ATP + Oxaloacetate <=> ADP + Phosphoenolpyruvate + CO2 (R00341, EC 4.1.1.49). Catalysed by phosphoenolpyruvate carboxykinase (ATP): AUL54_15945.
(2) Phosphoenolpyruvate <=> 2-Phospho-D-glycerate. Reaction R00658 (eno), as in step 9 of reaction sequence 1.
(3) 2-Phospho-D-glycerate <=> 3-Phospho-D-glycerate. Reaction R01518 (AUL54_13995), as in step 8 of reaction sequence 1.
(4) 3-Phospho-D-glycerate <=> 3-Phospho-D-glyceroyl phosphate. Reaction R01512 (pgk), as in step 7 of reaction sequence 1.
(5) 3-Phospho-D-glyceroyl phosphate <=> D-Glyceraldehyde 3-phosphate. Reaction R01061 (AUL54_13980, AUL54_16745), as in step 6 of reaction sequence 1. Alternatively: Reaction R01063 (AUL54_16745), as in step 6 of reaction sequence 1.
(6) D-Glyceraldehyde 3-phosphate <=> Glycerone phosphate. Reaction R01015 (tpiA), as in step 5 of reaction sequence 1.
(7) Glycerone phosphate + D-Glyceraldehyde 3-phosphate <=> D-Fructose 1,6-bisphosphate. Reaction R01068 (AUL54_12505), as in step 4 of reaction sequence 1.
(8) D-Fructose 1,6-bisphosphate => D-Fructose 6-phosphate. D-Fructose 1,6-bisphosphate + H2O <=> D-Fructose 6-phosphate + Orthophosphate (R00762, EC 3.1.3.11). Catalysed by fructose-1,6-bisphosphatase II: glpX (AUL54_12520); fructose-1,6-bisphosphatase III: AUL54_11290.

## Reaction sequence 3
(1) Pyruvate + Thiamin diphosphate => 2-(alpha-Hydroxyethyl)thiamine diphosphate. Pyruvate + Thiamin diphosphate <=> 2-(alpha-Hydroxyethyl)thiamine diphosphate + CO2 (R00014, EC 1.2.4.1). Catalysed by pyruvate dehydrogenase E1 component subunit alpha: AUL54_03330; pyruvate dehydrogenase E1 component subunit beta: AUL54_03325.
(2) 2-(alpha-Hydroxyethyl)thiamine diphosphate + Enzyme N6-(lipoyl)lysine <=> [Dihydrolipoyllysine-residue acetyltransferase] S-acetyldihydrolipoyllysine + Thiamin diphosphate (R03270, EC 1.2.4.1). Catalysed by pyruvate dehydrogenase E1 component subunit alpha: AUL54_03330; pyruvate dehydrogenase E1 component subunit beta: AUL54_03325.
(3) [Dihydrolipoyllysine-residue acetyltransferase] S-acetyldihydrolipoyllysine <=> Acetyl-CoA + Enzyme N6-(dihydrolipoyl)lysine. Acetyl-CoA + Enzyme N6-(dihydrolipoyl)lysine <=> CoA + [Dihydrolipoyllysine-residue acetyltransferase] S-acetyldihydrolipoyllysine (R02569, EC 2.3.1.12). Catalysed by pyruvate dehydrogenase E2 component (dihydrolipoyllysine-residue acetyltransferase): AUL54_06725, AUL54_03320.
  Alternative to steps 1-3: Pyruvate => Acetyl-CoA. Pyruvate + CoA + NAD+ <=> Acetyl-CoA + CO2 + NADH + H+ (R00209, EC 1.2.1.104). Catalysed by pyruvate dehydrogenase E1 component subunit alpha: AUL54_03330; pyruvate dehydrogenase E1 component subunit beta: AUL54_03325; dihydrolipoyl dehydrogenase: AUL54_18670, acoL (AUL54_06720), AUL54_03315; pyruvate dehydrogenase E2 component (dihydrolipoyllysine-residue acetyltransferase): AUL54_06725, AUL54_03320.
(4) Enzyme N6-(dihydrolipoyl)lysine <=> Enzyme N6-(lipoyl)lysine. Enzyme N6-(dihydrolipoyl)lysine + NAD+ <=> Enzyme N6-(lipoyl)lysine + NADH + H+ (R07618, EC 1.8.1.4). Catalysed by dihydrolipoyl dehydrogenase: AUL54_18670, acoL, AUL54_03315.

## Further reactions
  alpha-D-Glucose <=> beta-D-Glucose (R01602, EC 5.1.3.3). Catalysed by aldose 1-epimerase: AUL54_01345.
  beta-D-Glucose => beta-D-Glucose 6-phosphate. ATP + beta-D-Glucose <=> ADP + beta-D-Glucose 6-phosphate (R01600, EC 2.7.1.2). Catalysed by glucokinase: AUL54_18255.
  alpha-D-Glucose 6-phosphate <=> beta-D-Glucose 6-phosphate (R02739, EC 5.3.1.9). Catalysed by glucose-6-phosphate isomerase: AUL54_15500.
  alpha-D-Glucose 6-phosphate <=> beta-D-Fructose 6-phosphate (R02740, EC 5.3.1.9). Catalysed by glucose-6-phosphate isomerase: AUL54_15500.
  Acetate => Acetyl-CoA. ATP + Acetate + CoA <=> AMP + Diphosphate + Acetyl-CoA (R00235, EC 6.2.1.1). Catalysed by acetyl-CoA synthetase: AUL54_16400, AUL54_16535.
  Acetaldehyde <=> Acetate. Acetaldehyde + NAD+ + H2O <=> Acetate + NADH + H+ (R00710, EC 1.2.1.3). Catalysed by aldehyde dehydrogenase (NAD+): AUL54_00850, AUL54_11340, AUL54_16480.
  (S)-Lactate <=> Pyruvate. (S)-Lactate + NAD+ <=> Pyruvate + NADH + H+ (R00703, EC 1.1.1.27). Catalysed by L-lactate dehydrogenase: AUL54_09160.
  Ethanol <=> Acetaldehyde. Ethanol + NADP+ <=> Acetaldehyde + NADPH + H+ (R00746, EC 1.1.1.2). Catalysed by alcohol dehydrogenase (NADP+): AUL54_07930.
  Ethanol <=> Acetaldehyde. Ethanol + NAD+ <=> Acetaldehyde + NADH + H+ (R00754, EC 1.1.1.1). Catalysed by S-(hydroxymethyl)glutathione dehydrogenase / alcohol dehydrogenase: AUL54_07870, AUL54_09045; alcohol dehydrogenase, propanol-preferring: adhP (AUL54_01780).
  D-Glucose 1-phosphate <=> alpha-D-Glucose 6-phosphate (R00959, EC 5.4.2.2). Catalysed by phosphoglucomutase: AUL54_05825.
  D-Glucose => alpha-D-Glucose 6-phosphate. Protein N(pi)-phospho-L-histidine + D-Glucose <=> Protein histidine + alpha-D-Glucose 6-phosphate (R02738, EC 2.7.1.199). Catalysed by sugar PTS system EIIA component: AUL54_19625; glucose PTS system EIICBA or EIICB component: AUL54_03710.
  Salicin => Salicin 6-phosphate. Protein N(pi)-phospho-L-histidine + Salicin <=> Protein histidine + Salicin 6-phosphate (R04394, EC 2.7.1.-). Catalysed by sugar PTS system EIIA component: AUL54_19625.
  Salicin 6-phosphate => beta-D-Glucose 6-phosphate. Salicin 6-phosphate + H2O <=> Salicyl alcohol + beta-D-Glucose 6-phosphate (R05134, EC 3.2.1.86). Catalysed by 6-phospho-beta-glucosidase: AUL54_11830; 6-phospho-beta-glucosidase: AUL54_00705, AUL54_11540.
  Arbutin => Arbutin 6-phosphate. Protein N(pi)-phospho-L-histidine + Arbutin <=> Protein histidine + Arbutin 6-phosphate (R05132, EC 2.7.1.-). Catalysed by sugar PTS system EIIA component: AUL54_19625.
  Arbutin 6-phosphate => beta-D-Glucose 6-phosphate. Arbutin 6-phosphate + H2O <=> Hydroquinone + beta-D-Glucose 6-phosphate (R05133, EC 3.2.1.86). Catalysed by 6-phospho-beta-glucosidase: AUL54_11830; 6-phospho-beta-glucosidase: AUL54_00705, AUL54_11540.

The pathway described above: Glycolysis / Gluconeogenesis - Bacillus sp. SDLI1
KEGG pathway bacs00010
Class: Metabolism > Carbohydrate metabolism

## Modules complete in this genome
  Glycolysis, core module involving three-carbon compounds (M00002)
  Gluconeogenesis, oxaloacetate => fructose-6P (M00003)
  Glycolysis (Embden-Meyerhof pathway), glucose => pyruvate (M00001)
  Pyruvate oxidation, pyruvate => acetyl-CoA (M00307)
